Lysine metabolism in Enterococcus durans ATCC 6056
Subsystem of AGORA2 Enterococcus durans ATCC 6056, a genome-scale metabolic model of Enterococcus durans ATCC 6056, version 2.01. It holds 10 reactions and 9 genes.

1. 4-hydroxy-tetrahydrodipicolinate synthase (4HTHDS)
   L-Aspartate 4-semialdehyde + Pyruvate ⇌ 4-hydroxy-tetrahydrodipicolinate + H2O + H+  (cytosol)
   Genes: 1140001.4.1065.peg or 1140001.4.2456.peg

2. 4-hydroxy-tetrahydrodipicolinate reductase (4HTHDR)
   4-hydroxy-tetrahydrodipicolinate + H+ + NADH ⇌ H2O + NAD+ + 2,3,4,5-Tetrahydrodipicolinate  (cytosol)
   Genes: 1140001.4.1066.peg

3. L,L-diaminopimelate aminotransferase (irreversible) (26DAPLLATi)
   L-glutamate + H2O + H+ + 2,3,4,5-Tetrahydrodipicolinate → LL-2,6-Diaminoheptanedioate + 2-Oxoglutarate  (cytosol)
   Genes: 1140001.4.1067.peg

4. diaminopimelate epimerase (DAPE), EC 5.1.1.7
   LL-2,6-Diaminoheptanedioate ⇌ meso-2,6-Diaminoheptanedioate  (cytosol)
   Genes: g.29871.CDS.1333
   MetaNetX MNXR1432

5. diaminopimelate decarboxylase (DAPDC), EC 4.1.1.20
   meso-2,6-Diaminoheptanedioate + H+ → CO2 + L-lysine  (cytosol)
   Genes: g.29871.CDS.1253
   MetaNetX MNXR1430

6. lysine decarboxylase (LYSDC), EC 4.1.1.18
   H+ + L-lysine → 1,5-Diaminopentane + CO2  (cytosol)
   MetaNetX MNXR3346

7. Acetyl-L,L-diaminopimelate aminotransferase (ACEDIPIT), EC 2.6.1.-
   2-Oxoglutarate + N6-Acetyl-LL-2,6-diaminoheptanedioate ⇌ N Acetyl L 2 amino 6 oxopimelate + L-glutamate  (cytosol)
   Genes: 1140001.4.1070.peg
   MetaNetX MNXR36038

8. Dihydrodipicolinate reductase (NADPH), reversible (DHDPRyr), EC 1.3.1.26
   2,3-Dihydrodipicolinate + H+ + NADPH ⇌ NADP+ + 2,3,4,5-Tetrahydrodipicolinate  (cytosol)

9. Lysine biosynthesis AAA pathway 2/AcetylCoA to Lysine (ACCOALYS2)
   N2-Acetyl-L-aminoadipyl-delta-phosphate + NADPH → N2-Acetyl-L-aminoadipate semialdehyde + NADP+ + phosphate  (cytosol)
   Genes: g.29871.CDS.1230
   MetaNetX MNXR22677

10. N-acetyl-L,L-diaminopimelate deacetylase irreversible (DAPDAi)
   H2O + N6-Acetyl-LL-2,6-diaminoheptanedioate → LL-2,6-Diaminoheptanedioate + Acetate  (cytosol)
   Genes: 1140001.4.1064_17.peg